SRR9206208.asm1 (Gibbons-Lab/2021_microbiome_course_data): Murein Recycling
Organism: an organism or community that the file does not name
32 reactions and 16 genes.
The model file names no subsystems; reactions are grouped by the subsystem or pathway that their identifiers have in BiGG, VMH, KEGG or MetaCyc, so a group may be only a fragment of its pathway.

reaction | equation | compartment | EC | gene rule | PMID
ALAALAD: D-alanine-D-alanine dipeptidase | D-Alanyl-D-alanine + H2O -> 2 D-Alanine | cytosol | 3.4.13.22 | k141_102_115 | -
ALAGLUE: L-alanyl-gamma-glutamate epimerase | L-alanine-D-glutamate <-> L-alanine-L-glutamate | cytosol | 5.1.1.20 | - | -
LALGP: L-alanyl-gamma-L-glutamate peptidase | L-alanine-L-glutamate + H2O -> L-Alanine + L-Glutamate | cytosol | 3.4.13.18 | k141_48_208 or k141_90_26 | -
MDDEP3pp: Murein D,D-endopeptidase (murein5px4p) (periplasm) | H2O + Two disacharide linked murein units, pentapeptide crosslinked tetrapeptide (A2pm->D-ala) (middle of chain) -> Two linked disacharide pentapeptide and tetrapeptide murein units (uncrosslinked, middle of chain) | periplasm | - | k141_48_243 or k141_69_30 | -
MDDEP4pp: Murein D,D-endopeptidase (murein4px4px4p) (periplasm) | H2O + Three disacharide linked murein units (tetrapeptide crosslinked tetrapeptide (A2pm->D-ala) & tetrapeptide corsslinked tetrapeptide (A2pm->D-ala)) (middle of chain) -> Three disacharide linked murein units (tetrapeptide crosslinked tetrapeptide (A2pm->D-ala), one uncrosslinked tetrapaptide) (middle of chain) | periplasm | - | k141_48_243 or k141_69_30 | -
MLTGY4pp: Murein lytic transglycosylase (murein4px4p4p) (periplasm) | Three disacharide linked murein units (tetrapeptide crosslinked tetrapeptide (A2pm->D-ala), one uncrosslinked tetrapaptide) (middle of chain) -> N-Acetyl-D-glucosamine(anhydrous)N-Acetylmuramyl-tetrapeptide + Two disacharide linked murein units, tetrapeptide corsslinked tetrapeptide (A2pm->D-ala) (middle of chain) | periplasm | - | k141_46_131 or k141_48_240 or k141_51_337 | -
AGM4PApp: N-Acetyl-D-glucosamine(anhydrous)N-Acetylmuramyl-tetrapeptide amidase (periplasm) | N-Acetyl-D-glucosamine(anhydrous)N-Acetylmuramyl-tetrapeptide + H2O -> L-alanine-D-glutamate-meso-2,6-diaminoheptanedioate-D-alanine + N-Acetyl-D-glucosamine(anhydrous)N-Acetylmuramic acid | periplasm | - | k141_64_52 | -
AGMt2pp: GlcNAc-anhMurNAc transport in via proton symport (periplasm) | N-Acetyl-D-glucosamine(anhydrous)N-Acetylmuramic acid [periplasm] + H+ [periplasm] -> N-Acetyl-D-glucosamine(anhydrous)N-Acetylmuramic acid [cytosol] + H+ [cytosol] | several | - | k141_102_200 | -
AGMH: N-Acetyl-D-glucosamine(anhydrous)N-Acetylmuramyl beta -1,4-N-acetylglucosaminidase | N-Acetyl-D-glucosamine(anhydrous)N-Acetylmuramic acid + H2O -> N-Acetyl-D-glucosamine + 1,6-anhydrous-N-Acetylmuramate | cytosol | - | k141_20_52 or k141_52_13 | -
ACGAMK: N-acetylglucosamine kinase | N-Acetyl-D-glucosamine + ATP -> N-Acetyl-D-glucosamine 6-phosphate + ADP + H+ | cytosol | 2.7.1.59 | - | -
ANHMK: 1,6-anhydrous-N-Acetylmuramate kinase | 1,6-anhydrous-N-Acetylmuramate + ATP + H2O -> N-acetylmuramate 6-phosphate + ADP + H+ | cytosol | - | - | -
AGM4Pt2pp: GlcNAc-anhMurNAc tetrapeptide transport in via proton symport (periplasm) | N-Acetyl-D-glucosamine(anhydrous)N-Acetylmuramyl-tetrapeptide [periplasm] + H+ [periplasm] -> N-Acetyl-D-glucosamine(anhydrous)N-Acetylmuramyl-tetrapeptide [cytosol] + H+ [cytosol] | several | - | k141_102_200 | -
AGM4PA: N-Acetyl-D-glucosamine(anhydrous)N-Acetylmuramyl-tetrapeptide amidase | N-Acetyl-D-glucosamine(anhydrous)N-Acetylmuramyl-tetrapeptide + H2O -> L-alanine-D-glutamate-meso-2,6-diaminoheptanedioate-D-alanine + N-Acetyl-D-glucosamine(anhydrous)N-Acetylmuramic acid | cytosol | - | k141_64_52 | -
4PCP: Tetrapeptide L,D-carboxypeptidase | L-alanine-D-glutamate-meso-2,6-diaminoheptanedioate-D-alanine + H2O -> L-alanine-D-glutamate-meso-2,6-diaminoheptanedioate + D-Alanine | cytosol | - | k141_98_78 | -
UM3PL: UDP-N-acetylmuramate:L-alanyl-gamma-D-glutamyl-meso-diaminopimelate ligase | L-alanine-D-glutamate-meso-2,6-diaminoheptanedioate + ATP + UDP-N-acetylmuramate -> ADP + H+ + Phosphate + UDP-N-acetylmuramoyl-L-alanyl-D-gamma-glutamyl-meso-2,6-diaminopimelate | cytosol | - | k141_20_204 | -
UM4PL: UDP-N-acetylmuramate:L-alanyl-gamma-D-glutamyl-meso-diaminopimelate-D-alanine ligase | L-alanine-D-glutamate-meso-2,6-diaminoheptanedioate-D-alanine + ATP + UDP-N-acetylmuramate -> ADP + H+ + Phosphate + UDP-N-acetylmuramoyl-L-alanyl-D-gamma-glutamyl-meso-2,6-diaminopimelate-D-alanine | cytosol | - | k141_20_204 | -
UM4PCP: UDP-N-acetylmuramoyl-L-alanyl-D-gamma-glutamyl-meso-2,6-diaminopimelate-D-alanine L,D-carboxypeptidase | H2O + UDP-N-acetylmuramoyl-L-alanyl-D-gamma-glutamyl-meso-2,6-diaminopimelate-D-alanine -> D-Alanine + UDP-N-acetylmuramoyl-L-alanyl-D-gamma-glutamyl-meso-2,6-diaminopimelate | cytosol | - | k141_98_78 | -
AGM4PCP: N-Acetyl-D-glucosamine(anhydrous)N-Acetylmuramyl-tetrapeptide L,D-carboxypeptidase | N-Acetyl-D-glucosamine(anhydrous)N-Acetylmuramyl-tetrapeptide + H2O -> D-Alanine + N-Acetyl-D-glucosamine(anhydrous)N-Acetylmuramyl-tripeptide | cytosol | - | k141_98_78 | -
AGM3PA: N-Acetyl-D-glucosamine(anhydrous)N-Acetylmuramyl-tripeptide amidase | N-Acetyl-D-glucosamine(anhydrous)N-Acetylmuramyl-tripeptide + H2O -> L-alanine-D-glutamate-meso-2,6-diaminoheptanedioate + N-Acetyl-D-glucosamine(anhydrous)N-Acetylmuramic acid | cytosol | - | k141_64_52 | -
AGM3PH: N-Acetyl-D-glucosamine(anhydrous)N-Acetylmuramyl-tripeptide beta -1,4-N-acetylglucosaminidase | N-Acetyl-D-glucosamine(anhydrous)N-Acetylmuramyl-tripeptide + H2O -> N-Acetyl-D-glucosamine + 1,6-anhydrous-N-Acetylmuramyl-tripeptide | cytosol | - | k141_20_52 or k141_52_13 | -
AM3PA: Anhydrous-N-Acetylmuramyl-tripeptide amidase | 1,6-anhydrous-N-Acetylmuramyl-tripeptide + H2O -> L-alanine-D-glutamate-meso-2,6-diaminoheptanedioate + 1,6-anhydrous-N-Acetylmuramate | cytosol | - | k141_64_52 | -
AGM4PH: N-Acetyl-D-glucosamine(anhydrous)N-Acetylmuramyl-tetrapeptide beta -1,4-N-acetylglucosaminidase | N-Acetyl-D-glucosamine(anhydrous)N-Acetylmuramyl-tetrapeptide + H2O -> N-Acetyl-D-glucosamine + 1,6-anhydrous-N-Acetylmuramyl-tetrapeptide | cytosol | - | k141_20_52 or k141_52_13 | -
AM4PA: Anhydrous-N-Acetylmuramyl-tetrapeptide amidase | 1,6-anhydrous-N-Acetylmuramyl-tetrapeptide + H2O -> L-alanine-D-glutamate-meso-2,6-diaminoheptanedioate-D-alanine + 1,6-anhydrous-N-Acetylmuramate | cytosol | - | k141_64_52 | -
AM4PCP: Anhydrous-N-Acetylmuramyl-tetrapeptide L,D-carboxypeptidase | 1,6-anhydrous-N-Acetylmuramyl-tetrapeptide + H2O -> D-Alanine + 1,6-anhydrous-N-Acetylmuramyl-tripeptide | cytosol | - | k141_98_78 | -
MDDEP1pp: Murein D,D-endopeptidase (murein4px4p) (periplasm) | H2O + Two disacharide linked murein units, tetrapeptide corsslinked tetrapeptide (A2pm->D-ala) (middle of chain) -> Two linked disacharide tetrapeptide murein units (uncrosslinked, middle of chain) | periplasm | - | k141_48_243 or k141_69_30 | -
MLTGY1pp: Murein lytic transglycosylase (murein4p4p) (periplasm) | Two linked disacharide tetrapeptide murein units (uncrosslinked, middle of chain) -> 2 N-Acetyl-D-glucosamine(anhydrous)N-Acetylmuramyl-tetrapeptide | periplasm | - | k141_46_131 or k141_48_240 or k141_51_337 | -
MLDEP1pp: Murein L,D-endopeptidase (murein3px3p) (periplasm) | H2O + Two disacharide linked murein units, tripeptide crosslinked tripeptide (A2pm->A2pm) (middle of chain) -> Two linked disacharide tripeptide murein units (uncrosslinked, middle of chain) | periplasm | - | k141_3_34 or k141_48_243 or k141_89_106 | -
MLTGY3pp: Murein lytic transglycosylase (murein3p3p) (periplasm) | Two linked disacharide tripeptide murein units (uncrosslinked, middle of chain) -> 2 N-Acetyl-D-glucosamine(anhydrous)N-Acetylmuramyl-tripeptide | periplasm | - | k141_46_131 or k141_48_240 or k141_51_337 | -
AGM3PApp: N-Acetyl-D-glucosamine(anhydrous)N-Acetylmuramyl-tripeptide amidase (periplasm) | N-Acetyl-D-glucosamine(anhydrous)N-Acetylmuramyl-tripeptide + H2O -> L-alanine-D-glutamate-meso-2,6-diaminoheptanedioate + N-Acetyl-D-glucosamine(anhydrous)N-Acetylmuramic acid | periplasm | - | k141_64_52 | -
AGM3Pt2pp: GlcNAc-anhMurNAc tripeptide transport in via proton symport (periplasm) | N-Acetyl-D-glucosamine(anhydrous)N-Acetylmuramyl-tripeptide [periplasm] + H+ [periplasm] -> N-Acetyl-D-glucosamine(anhydrous)N-Acetylmuramyl-tripeptide [cytosol] + H+ [cytosol] | several | - | k141_102_200 | -
MLDEP2pp: Murein L,D-endopeptidase (murein5px3p) (periplasm) | H2O + Two disacharide linked murein units, pentapeptide corsslinked tripeptide (A2pm->A2pm) (middle of chain) -> Two linked disacharide pentapeptide and tripeptide murein units (uncrosslinked, middle of chain) | periplasm | - | k141_3_34 or k141_48_243 or k141_89_106 | -
MLTGY2pp: Murein lytic transglycosylase (murein4p3p) (periplasm) | Two linked disacharide tetrapeptide and tripeptide murein units (uncrosslinked, middle of chain) -> N-Acetyl-D-glucosamine(anhydrous)N-Acetylmuramyl-tripeptide + N-Acetyl-D-glucosamine(anhydrous)N-Acetylmuramyl-tetrapeptide | periplasm | - | k141_46_131 or k141_48_240 or k141_51_337 | -

Genes: k141_98_78, k141_64_52, k141_20_52, k141_52_13, k141_102_200, k141_102_115, k141_48_208, k141_90_26, k141_48_243, k141_69_30, k141_3_34, k141_89_106, k141_46_131, k141_48_240, k141_51_337, k141_20_204